One subsystem of Path2Models BMID000000140617, a genome-scale metabolic model of Mycoplasma bovis (strain Hubei-1): 5 reactions and 12 genes.
The model assigns no subsystems; reactions are grouped by the KEGG pathway of their KEGG reaction, so a group may be only a fragment of its pathway. Arrows are two-way because the pipeline did not curate directions.

1. S-Adenosyl-L-methionine:DNA (cytosine-5-)-methyltransferase, EC 2.1.1.37
   H(+) + a DNA 5-methylcytosine + S-adenosyl-L-homocysteine <-> DNA-Cytosines + S-adenosyl-L-methionine  (intracellular)
   Genes: MMB_0186 or MMB_0332 or MMB_0387 or MMB_0487 or MetaCyc_GHJX_184_MONOMER or MetaCyc_GHJX_191_MONOMER or MetaCyc_GHJX_220_MONOMER or MetaCyc_GHJX_409_MONOMER
   KEGG R04858

2. ATP:L-methionine S-adenosyltransferase, EC 2.5.1.6
   H2O + ATP + L-methionine zwitterion <-> diphosphate(3-) + S-adenosyl-L-methionine + phosphate  (intracellular)
   Genes: MMB_0624 or MetaCyc_GHJX_649_MONOMER
   KEGG R00177

3. 3-Mercaptolactate:NAD+ oxidoreductase, EC 1.1.1.27
   H(+) + NADH(2-) + 3-mercaptopyruvate <-> NAD(+) + 3-Mercaptolactate  (intracellular)
   Genes: MMB_0526
   KEGG R03104

4. N-Formyl-L-methionine amidohydrolase, EC 3.5.1.31
   H2O + N-formyl-L-methioninate <-> formate + L-methionine zwitterion  (intracellular)
   Genes: MetaCyc_GHJX_185_MONOMER
   KEGG R00653

5. 5-Methyltetrahydrofolate:L-homocysteine S-methyltransferase, EC 2.1.1.13, 2.1.1.14
   L-methionine zwitterion + (6S)-5,6,7,8-tetrahydrofolate <-> homocysteine zwitterion + 5-methyltetrahydrofolate(2-)  (intracellular)
   KEGG R00946

Genes: MMB_0624, MetaCyc_GHJX_649_MONOMER, MMB_0186, MMB_0332, MMB_0387, MMB_0487, MetaCyc_GHJX_184_MONOMER, MetaCyc_GHJX_191_MONOMER, MetaCyc_GHJX_220_MONOMER, MetaCyc_GHJX_409_MONOMER, MMB_0526, MetaCyc_GHJX_185_MONOMER

Subsystem: Cysteine and methionine metabolism